. (ModelSEED/MicrobiomeNotebooks): Pantothenate and CoA biosynthesis
Organism: Bacteroides thetaiotaomicron
13 reactions and 9 genes.
The model file names no subsystems; reactions are grouped by the subsystem or pathway that their identifiers have in BiGG, VMH, KEGG or MetaCyc, so a group may be only a fragment of its pathway.

- ATP + PAN -> ADP + H+ + 4-phosphopantothenate in the cytosol. ATP:pantothenate 4'-phosphotransferase (EC 2.7.1.33), encoded by DOAHDM_11585.
- CTP + L-Cysteine + 4-phosphopantothenate -> PPi + CMP + 2 H+ + (R)-4'-Phosphopantothenoyl-L-cysteine in the cytosol. (R)-4'-Phosphopantothenate:L-cysteine ligase (EC 6.3.2.5), encoded by DOAHDM_20970.
- H+ + (R)-4'-Phosphopantothenoyl-L-cysteine -> CO2 + Phosphopantetheine in the cytosol. N-[(R)-4'-Phosphopantothenoyl]-L-cysteine carboxy-lyase (EC 4.1.1.36), encoded by DOAHDM_20970.
- ATP + Phosphopantetheine -> PPi + Dephospho-CoA in the cytosol. ATP:pantetheine-4'-phosphate adenylyltransferase (EC 2.7.7.3), encoded by DOAHDM_04675.
- ATP + Dephospho-CoA -> ADP + CoA + H+ in the cytosol. ATP:dephospho-CoA 3'-phosphotransferase (EC 2.7.1.24), encoded by DOAHDM_12755.
- ATP + L-Cysteine + 4-phosphopantothenate -> PPi + AMP + 2 H+ + (R)-4'-Phosphopantothenoyl-L-cysteine in the cytosol. (R)-4'-Phosphopantothenate:L-cysteine ligase (EC 6.3.2.5, 6.3.2.51), encoded by DOAHDM_20970.
- ATP + N-Pantothenoylcysteine -> ADP + H+ + (R)-4'-Phosphopantothenoyl-L-cysteine in the cytosol. ATP:pantothenate 4'-phosphotransferase (EC 2.7.1.33), encoded by DOAHDM_11585.
- NADP + Pantoate <-> NADPH + H+ + 2-Dehydropantoate in the cytosol. (R)-Pantoate:NADP+ 2-oxidoreductase (EC 1.1.1.169), encoded by DOAHDM_13010 or DOAHDM_24680 or DOAHDM_05105.
- H2O + 3-Methyl-2-oxobutanoate + 5-10-Methylenetetrahydrofolate <-> Tetrahydrofolate + 2-Dehydropantoate in the cytosol. 5,10-Methylenetetrahydrofolate:3-methyl-2-oxobutanoate hydroxymethyltransferase (EC 2.1.2.11), encoded by DOAHDM_17430.
- ATP + Pantetheine -> ADP + H+ + Phosphopantetheine in the cytosol. ATP:pantothenate 4'-phosphotransferase (EC 2.7.1.33, 2.7.1.34), encoded by DOAHDM_11585.
- NADPH + H+ + ALCTT <-> NADP + 2,3-Dihydroxy-isovalerate in the cytosol. 2,3-Dihydroxy-3-methylbutanoate:NADP+ oxidoreductase (isomerizing) (EC 1.1.1.86), encoded by DOAHDM_13010 or DOAHDM_24680.
- 2,3-Dihydroxy-isovalerate -> H2O + 3-Methyl-2-oxobutanoate in the cytosol. 2,3-Dihydroxy-3-methylbutanoate hydro-lyase (EC 4.2.1.9), encoded by DOAHDM_24700.
- CoA + apo-ACP -> Adenosine 3-5-bisphosphate + ACP in the cytosol. CoA:apo-[acyl-carrier-protein] pantetheinephosphotransferase (EC 2.7.8.-, 2.7.8.7), no gene assigned.